Arnold2014_WT_cold_Loopless_Cyclic (HAHerrmann/FluxSamplingCol0Fum2): pyrophosphate recycling
Organism: Arabidopsis thaliana
3 reactions and 9 genes.

reaction | equation | compartment | EC | gene rule | PMID
inorganic PPiase | H2O, water + Diphosphate, Pyrophosphate => 2 Orthophosphate | chloroplast | 3.6.1.1 | PPa6 | -
inorganic PPiase | Diphosphate, Pyrophosphate + H2O, water => H+, proton + 2 Orthophosphate | cytosol | 3.6.1.1 | PPa3 or PPa1 or PPa4 or PPa2 | - Closed in the default model.
PPi-dep.  Phosphofructokinase | Fructose 6-phosphate + Diphosphate, Pyrophosphate <=> H+, proton + Orthophosphate + Fructose 1,6-bisphosphate | cytosol | 2.7.1.90 | AT1G20950 or AT1G76550 or AT1G12000 or MEE51 | -

Genes: PPa6, PPa3, PPa1, PPa4, PPa2, AT1G20950, AT1G76550, AT1G12000, MEE51